Path2Models BMID000000142683: Starch and sucrose metabolism
Organism: Bifidobacterium asteroides (strain PRL2011)
19 reactions and 18 genes.
The model assigns no subsystems; reactions are grouped by the KEGG pathway of their KEGG reaction, so a group may be only a fragment of its pathway. Arrows are two-way because the pipeline did not curate directions.

- beta-D-fructofuranose 6-phosphate(2-) <=> alpha-D-glucose 6-phosphate(2-) in the intracellular. alpha-D-Glucose 6-phosphate ketol-isomerase (EC 5.3.1.9), encoded by BAST_0360.
- alpha-D-glucose 6-phosphate(2-) <=> alpha-D-glucose 1-phosphate(2-) in the intracellular. alpha-D-Glucose 1-phosphate 1,6-phosphomutase (EC 5.4.2.10, 5.4.2.2, 5.4.2.5, 5.4.2.6, 5.4.2.8), encoded by BAST_1304.
- H(+) + diphosphate(3-) + UDP-D-glucose(2-) <=> H(+) + UTP (3-) + alpha-D-glucose 1-phosphate(2-) in the intracellular. UTP:alpha-D-glucose-1-phosphate uridylyltransferase (EC 2.7.7.9), encoded by BAST_0747.
- sucrose + phosphate <=> beta-D-fructofuranose + alpha-D-glucose 1-phosphate(2-) in the intracellular. sucrose:phosphate alpha-D-glucosyltransferase (EC 2.4.1.7), encoded by BAST_1631.
- H(+) + ADP + beta-D-fructofuranose 6-phosphate(2-) <=> beta-D-fructofuranose + ATP in the intracellular. ATP:D-fructose 6-phosphotransferase (EC 2.7.1.1, 2.7.1.4), encoded by BAST_0551.
- H2O + Sucrose 6-phosphate <=> beta-D-fructofuranose + alpha-D-glucose 6-phosphate(2-) in the intracellular. Sucrose 6-phosphate fructohydrolase (EC 3.2.1.26, 3.2.1.-), encoded by BAST_0498.
- H(+) + UDP + alpha,alpha-trehalose 6-phosphate(2-) <=> alpha-D-glucose 6-phosphate(2-) + UDP-D-glucose(2-) in the intracellular. UDPglucose:D-glucose-6-phosphate 1-alpha-D-glucosyltransferase (EC 2.4.1.15), encoded by BAST_0123.
- H(+) + alpha-D-glucose 6-phosphate(2-) + ADP <=> ATP + alpha-D-glucose in the intracellular. ATP:alpha-D-glucose 6-phosphotransferase (EC 2.7.1.1, 2.7.1.2), encoded by BAST_1073.
- sucrose + H2O <=> beta-D-fructofuranose + alpha-D-glucose in the intracellular. sucrose alpha-glucohydrolase (EC 3.2.1.20, 3.2.1.21, 3.2.1.22, 3.2.1.26, 3.2.1.48), encoded by BAST_0152 or BAST_0920 or BAST_1637 or BAST_0498.
- H2O + D-glucoside <=> a primary alcohol + alpha-D-glucose in the intracellular. D-Glucoside glucohydrolase (EC 3.2.1.21), encoded by BAST_0014 or BAST_0015 or BAST_0473 or BAST_1070.
- maltose + H2O <=> 2 alpha-D-glucose in the intracellular. maltose glucohydrolase (EC 3.2.1.20), encoded by BAST_0152 or BAST_0920 or BAST_1637.
- starch + H2O <=> starch + alpha-D-glucose in the intracellular. 1,4-alpha-D-Glucan glucohydrolase (EC 3.2.1.10, 3.2.1.3), encoded by BAST_0122.
- H2O + isomaltose <=> D-glucopyranose + alpha-D-glucose in the intracellular. Isomaltose 6-alpha-D-glucanohydrolase (EC 3.2.1.10, 3.2.1.21), encoded by BAST_0122.
- H2O + alpha-D-glucose 6-phosphate(2-) <=> phosphate + alpha-D-glucose in the intracellular. alpha-D-Glucose 6-phosphate phosphohydrolase (EC 3.1.3.9), encoded by BAST_1073.
- maltose <=> D-glucopyranose + linear maltodextrin in the intracellular. 1,4-alpha-D-Glucan:1,4-alpha-D-glucan 4-alpha-D-glycosyltransferase (EC 2.4.1.25), encoded by BAST_0152 or BAST_0920 or BAST_1637.
- H2O + cellobiose <=> 2 beta-D-glucose in the intracellular. cellobiose glucohydrolase (EC 3.2.1.21), encoded by BAST_0014 or BAST_0015 or BAST_0473 or BAST_1070.
- H2O + Cellulose <=> beta-D-glucose + Cellulose in the intracellular. 1,4-beta-D-Glucan glucohydrolase (EC 3.2.1.21), encoded by BAST_0014 or BAST_0015 or BAST_0473 or BAST_1070.
- H2O + alpha,alpha-trehalose 6-phosphate(2-) <=> alpha,alpha-trehalose + phosphate in the intracellular. Trehalose-6-phosphate phosphohydrolase (EC 3.1.3.12), encoded by BAST_0123.
- H2O + 1,4-beta-D-Xylan <=> D-xylose + 1,4-beta-D-Xylan in the intracellular. D-xylose xylohydrolase (EC 3.2.1.37), encoded by BAST_0240 or BAST_1366.

Genes: BAST_0360, BAST_1304, BAST_0747, BAST_0551, BAST_0014, BAST_0015, BAST_0473, BAST_1070, BAST_0240, BAST_1366, BAST_0498, BAST_0152, BAST_0920, BAST_1637, BAST_0123, BAST_1631, BAST_0122, BAST_1073